One subsystem of 598550.0 (lanl/friendlyNets), a genome-scale metabolic model of Pseudomonas sp. ICMP 17674: 28 reactions and 55 genes.
The model file names no subsystems; reactions are grouped by the subsystem or pathway that their identifiers have in BiGG, VMH, KEGG or MetaCyc, so a group may be only a fragment of its pathway.

reaction | equation | compartment | EC | gene rule | PMID
ATP:L-aspartate 4-phosphotransferase | ATP + L-Aspartate ⇌ 4-Phospho-L-aspartate + ADP | cytosol | 2.7.2.4 | WP_057439706.1 | -
L-Aspartate-4-semialdehyde:NADP+ oxidoreductase (phosphorylating) | NADPH + H+ + 4-Phospho-L-aspartate → NADP + Phosphate + L-Aspartate4-semialdehyde | cytosol | 1.2.1.11 | WP_057444111.1 or WP_271044198.1 | -
L-Homoserine:NAD+ oxidoreductase | L-Homoserine + NAD ⇌ NADH + H+ + L-Aspartate4-semialdehyde | cytosol | 1.1.1.3 | WP_271043856.1 | -
L-Homoserine:NADP+ oxidoreductase | NADP + L-Homoserine ⇌ NADPH + H+ + L-Aspartate4-semialdehyde | cytosol | 1.1.1.3 | WP_271043856.1 | -
ATP:(R)-glycerate 3-phosphotransferase | Glycerate + ATP → 3-Phosphoglycerate + ADP + H+ | cytosol | 2.7.1.31 | WP_271043423.1 | -
3-Phospho-D-glycerate:NAD+ 2-oxidoreductase | NAD + 3-Phosphoglycerate ⇌ 3-Phosphonooxypyruvate + NADH + H+ | cytosol | 1.1.1.95 | WP_057959824.1 or WP_057441285.1 or WP_271043923.1 or WP_029289418.1 | -
3-Phosphoserine:2-oxoglutarate aminotransferase | 2-Oxoglutarate + phosphoserine ⇌ L-Glutamate + 3-Phosphonooxypyruvate | cytosol | 2.6.1.52 | WP_057439234.1 | -
Sarcosine:oxygen oxidoreductase (demethylating) | Sarcosine + H2O + O2 → H2O2 + Glycine + Formaldehyde | cytosol | 1.5.3.1 | (WP_010207084.1 and WP_200655942.1) or WP_057440270.1 or WP_115129165.1 | -
5,10-Methylenetetrahydrofolate:glycine hydroxymethyltransferase | H2O + Glycine + 5-10-Methylenetetrahydrofolate ⇌ Tetrahydrofolate + L-Serine | cytosol | 2.1.2.1 | WP_057440269.1 or WP_057441128.1 | -
L-serine ammonia-lyase | L-Serine → NH3 + Pyruvate | cytosol | 4.2.1.13, 4.3.1.17, 4.3.1.19 | ((WP_057960516.1 or WP_271043959.1 or WP_057440252.1) and (WP_057960516.1 or WP_271043959.1 or WP_057440252.1)) or WP_081044226.1 or WP_057440412.1 | -
L-serine hydro-lyase [adding 1-C-(indol-3-yl)glycerol 3-phosphate; L-tryptophan and glyceraldehyde-3-phosphate-forming] | L-Serine + Indoleglycerol phosphate → H2O + L-Tryptophan + Glyceraldehyde3-phosphate | cytosol | 4.2.1.20 | WP_057439272.1 and WP_057439273.1 | -
L-serine hydro-lyase (adding homocysteine; L-cystathionine-forming) | L-Serine + Homocysteine → H2O + (2R)-2-azaniumyl-4-{[(2R)-2-azaniumyl-2-carboxylatoethyl]sulfanyl}butanoate | cytosol | 4.2.1.22 | - | -
S-aminomethyldihydrolipoylprotein:(6S)-tetrahydrofolate aminomethyltransferase (ammonia-forming) | Tetrahydrofolate + S-Aminomethyldihydrolipoylprotein → Dihydrolipolprotein + NH3 + 5-10-Methylenetetrahydrofolate | cytosol | 2.1.2.10 | (WP_057440440.1 or WP_057440003.1) and (WP_271044078.1 or WP_057960936.1) | -
glycine:oxygen oxidoreductase (deaminating) | H2O + O2 + Glycine → NH3 + H2O2 + Glyoxalate | cytosol | 1.4.3.19, 1.4.3.2, 1.4.3.3 | WP_198792811.1 or WP_169959787.1 | -
glycine:lipoylprotein oxidoreductase (decarboxylating and acceptor-aminomethylating) | Lipoylprotein + Glycine + H+ → S-Aminomethyldihydrolipoylprotein + CO2 | cytosol | 1.4.4.2 | WP_115128821.1 | -
L-threonine acetaldehyde-lyase (glycine-forming) | L-Threonine ⇌ Glycine + Acetaldehyde | cytosol | 4.1.2.5 | WP_032858640.1 or WP_057439708.1 | -
L-Allothreonine acetaldehyde-lyase | L-Allothreonine ⇌ Glycine + Acetaldehyde | cytosol | 4.1.2.48, 4.1.2.49, 4.1.2.5 | WP_032858640.1 or WP_057439708.1 | -
Aminoacetone:oxygen oxidoreductase(deaminating)(flavin-containing) | Aminoacetone + H2O + O2 → 2-Oxopropanal + NH3 + H2O2 | cytosol | 1.4.3.21, 1.4.3.4 | WP_271043715.1 | -
D-Glycerate:NADP+ 2-oxidoreductase | NADP + Glycerate ⇌ Hydroxypyruvate + NADPH + H+ | cytosol | 1.1.1.79, 1.1.1.81 | WP_252117419.1 | -
D-Glycerate:NAD+ 2-oxidoreductase | NAD + Glycerate ⇌ NADH + H+ + Hydroxypyruvate | cytosol | 1.1.1.26, 1.1.1.29, 1.1.1.81 | WP_120734136.1 or WP_252117419.1 | -
ATP:L-homoserine O-phosphotransferase | ATP + L-Homoserine → O-Phospho-L-homoserine + ADP + H+ | cytosol | 2.7.1.39 | WP_057439250.1 or WP_057439541.1 | -
O-phospho-L-homoserine phosphate-lyase (adding water;L-threonine-forming) | H2O + O-Phospho-L-homoserine → Phosphate + L-Threonine | cytosol | 4.2.3.1, 4.2.99.2 | WP_029296283.1 | -
L-threonine ammonia-lyase (2-oxobutanoate-forming) | L-Threonine → 2-Oxobutyrate + NH3 | cytosol | 4.3.1.19 | WP_081044226.1 or WP_057440412.1 | -
O-phospho-L-serine phosphohydrolase | phosphoserine + H2O → Phosphate + L-Serine | cytosol | 3.1.3.3 | WP_271043796.1 or WP_169960162.1 or WP_057440410.1 or WP_271043260.1 or WP_120732310.1 or WP_057439541.1 or WP_057960453.1 | -
D-serine ammonia-lyase | D-Serine → NH3 + Pyruvate | cytosol | 4.3.1.18 | WP_271043221.1 or WP_271044052.1 | -
choline dehydrogenase | NAD + Choline ⇌ NADH + H+ + Betaine aldehyde | cytosol | 1.1.1.1 | WP_057440344.1 or WP_057440328.1 or WP_271044254.1 or WP_057439762.1 or WP_169990360.1 or WP_047300477.1 or WP_057444959.1 or WP_271044036.1 | -
p-cumic alcohol:NAD+ oxidoreductase | Betaine aldehyde + H2O + NAD → BET + NADH + 2 H+ | cytosol | 1.2.1.8 | WP_057444317.1 | -
p-Cumic alcohol:NADP+ oxidoreductase | H2O + NADP + Betaine aldehyde → NADPH + 2 H+ + BET | cytosol | 1.2.1.8 | WP_057444317.1 | -

Genes: WP_057444317.1, WP_057960516.1, WP_271043959.1, WP_057440252.1, WP_081044226.1, WP_057440412.1, WP_057439706.1, WP_271043423.1, WP_057440269.1, WP_057441128.1, WP_198792811.1, WP_169959787.1, WP_010207084.1, WP_200655942.1, WP_057440270.1, WP_115129165.1, WP_271043715.1, WP_271043856.1, WP_057444111.1, WP_271044198.1, WP_252117419.1, WP_057439250.1, WP_057439541.1, WP_271043796.1, WP_169960162.1, WP_057440410.1, WP_271043260.1, WP_120732310.1, WP_057960453.1, WP_029296283.1, WP_115128821.1, WP_057959824.1, WP_057441285.1, WP_271043923.1, WP_029289418.1, WP_057440440.1, WP_057440003.1, WP_271044078.1, WP_057960936.1, WP_271043221.1, WP_271044052.1, WP_032858640.1, WP_057439708.1, WP_120734136.1, WP_057440344.1, WP_057440328.1, WP_271044254.1, WP_057439762.1, WP_169990360.1, WP_047300477.1, WP_057444959.1, WP_271044036.1, WP_057439272.1, WP_057439273.1, WP_057439234.1

Subsystem: Glycine, serine and threonine metabolism